Lactobacillus kunkeei strain LAla (Tjmoutinho/Lactobacillus): Fatty acid elongation
Organism: Apilactobacillus kunkeei
6 reactions and 1 gene.
The model file names no subsystems; reactions are grouped by the subsystem or pathway that their identifiers have in BiGG, VMH, KEGG or MetaCyc, so a group may be only a fragment of its pathway.

- Acetyl-CoA + Hexanoyl-CoA <=> CoA + 3-Oxooctanoyl-CoA in the cytosol. Hexanoyl-CoA:acetyl-CoA C-acyltransferase (EC 2.3.1.16), encoded by 148814_._9_._peg_._71.
- Acetyl-CoA + Octanoyl-CoA <=> CoA + 3-Oxodecanoyl-CoA in the cytosol. Octanoyl-CoA:acetyl-CoA C-acyltransferase (EC 2.3.1.16), encoded by 148814_._9_._peg_._71.
- Acetyl-CoA + Myristoyl-CoA <=> CoA + 3-Oxopalmitoyl-CoA in the cytosol. myristoyl-CoA:acetylCoA C-myristoyltransferase (EC 2.3.1.155, 2.3.1.16), encoded by 148814_._9_._peg_._71.
- Acetyl-CoA + Decanoyl-CoA <=> CoA + 3-Oxododecanoyl-CoA in the cytosol. Decanoyl-CoA:acetyl-CoA C-acyltransferase (EC 2.3.1.16), encoded by 148814_._9_._peg_._71.
- Acetyl-CoA + Butyryl-CoA <=> CoA + 3-Oxohexanoyl-CoA in the cytosol. butanoyl-CoA:acetyl-CoA C-butanoyltransferase (EC 2.3.1.16, 2.3.1.9), encoded by 148814_._9_._peg_._71 or 148814_._9_._peg_._71.
- Acetyl-CoA + Lauroyl-CoA <=> CoA + 3-Oxotetradecanoyl-CoA in the cytosol. Lauroyl-CoA:acetyl-CoA C-acyltransferase (EC 2.3.1.16), encoded by 148814_._9_._peg_._71.